Cell wall biosynthesis in Salmonella enterica subsp enterica serovar Agona str 34 H 09
Subsystem of AGORA2 Salmonella enterica subsp enterica serovar Agona str 34 H 09, a genome-scale metabolic model of Salmonella enterica subsp enterica serovar Agona str 34 H 09, version 2.01. It holds 38 reactions and 40 genes.

1. R07384
   CMP + 2 H+ + Plasmenylethanolamine <=> 1-Alkenyl-2-acylglycerol + CDP-ethanolamine(1-)  (cytosol)
   Genes: WP_000964138.1 or SA34_RS12235

2. Ethanolamine ammonia-lyase, EC 4.3.1.7
   Ethanolamine => Acetaldehyde + Ammonium  (cytosol)
   Genes: (WP_000769990.1 or SA34_RS16030) or (WP_000372344.1 or SA34_RS16025) or (SA34_RS20535 or WP_000423763.1)

3. Ethanolamine phosphorylase, EC 4.99.1.-
   Ethanolamine + phosphate => (2-Aminoethyl)phosphonate + Hydrogen peroxide  (cytosol)
   Genes: SA34_RS21345 or SA34_RS21240

4. glucosamine-1-phosphate N-acetyltransferase, EC 2.3.1.157
   Acetyl-CoA + D-Glucosamine 1-phosphate => N-Acetyl-D-glucosamine 1-phosphate + CoA + H+  (cytosol)
   Genes: 1265641.3.3840_5_4.peg

5. glutamine synthetase (uaaAgld), EC 6.3.1.2
   ATP + Ammonium + Undecaprenyl-diphospho-N-acetylmuramoyl-(N-acetylglucosamine)-L-alanyl-D-glutamyl-L-lysyl-D-alanyl-D-alanine => ADP + H+ + phosphate + Undecaprenyl-diphospho-N-acetylmuramoyl-(N-acetylglucosamine)-L-alanyl-D-glutaminyl-L-lysyl-D-alanyl-D-alanine  (cytosol)
   Genes: SA34_RS22040

6. Hexadecanoyl(palmitoyl)-glycerol-3-phosphate O-acyltransferase
   Glycerol 3-phosphate + fa6coa,Iso-C16:0 CoA Isohexadecanoyl-CoA <=> 1-hexadecanoyl-sn-glycerol 3-phosphate + CoA  (cytosol)
   Genes: (WP_001272784.1 or SA34_RS22610) or (SA34_RS25180 and SA34_RS20735)

7. phosphoglucosamine mutase, EC 5.4.2.10
   D-Glucosamine 1-phosphate <=> D-Glucosamine 6-phosphate  (cytosol)
   Genes: 1265641.3.1870_3.peg

8. Stearoyl-glycerol-3-phosphate O-acyltransferase
   Glycerol 3-phosphate + Stearoyl-CoA (n-C18:0CoA) => 1-octadecanoyl-sn-glycerol 3-phosphate + CoA  (cytosol)
   Genes: (WP_001272784.1 or SA34_RS22610) or (SA34_RS25180 and SA34_RS20735)

9. Tetradecanoyl-CoA(myristoyl)-glycerol-3-phosphate O-acyltransferase
   Glycerol 3-phosphate + Tetradecanoyl-CoA (n-C14:0CoA) <=> 1-tetradecanoyl-sn-glycerol 3-phosphate + CoA  (cytosol)
   Genes: (SA34_RS22610 or WP_001272784.1) or (SA34_RS25180 and SA34_RS20735)

10. dTDP-4-amino-4,6-dideoxy-D-glucose transaminase, EC 2.6.1.59
   dTDP-4-dehydro-6-deoxy-alpha-D-glucose(2-) + L-glutamate => 2-Oxoglutarate + dTDP-4-amino-4,6-dideoxy-D-galactose  (cytosol)
   Genes: SA34_RS24050

11. dTDP-4-amino-4,6-dideoxy-D-glucose acetyltransferase, EC 2.3.1.210
   Acetyl-CoA + dTDP-4-amino-4,6-dideoxy-D-galactose => CoA + dTDP-4-acetamido-4,6-dideoxy-D-galactose + H+  (cytosol)
   Genes: SA34_RS24055

12. DTDP-4-Dehydrorhamnose 3, 5-Epimerase, EC 5.1.3.13
   dTDP-4-dehydro-6-deoxy-alpha-D-glucose(2-) => dTDP-4-dehydro-6-deoxy-L-mannose(2-)  (cytosol)
   Genes: SA34_RS21690 or WP_001747576.1

13. myristoyl-lipoteichoic acid synthesis (n=24), linked, N-acetylglucosamine substituted, EC 2.7.8.-
   Myristoyllipoteichoic acid (n=24), linked, unsubstituted + 24 UDP-N-acetyl-alpha-D-glucosamine(2-) <=> 24 H+ + Myristoyllipoteichoic acid (n=24), linked, N-acetyl-D-glucosamine + 24 UDP  (cytosol)
   Genes: SA34_RS24085

14. palmitoyl-lipoteichoic acid synthesis (n=24), linked, N-acetylglucosamine substituted, EC 2.7.8.-
   Palmitoyllipoteichoic acid (n=24), linked, unsubstituted + 24 UDP-N-acetyl-alpha-D-glucosamine(2-) <=> 24 H+ + Palmitoyllipoteichoic acid (n=24), linked, N-acetyl-D-glucosamine + 24 UDP  (cytosol)
   Genes: SA34_RS24085

15. stearoyl-lipoteichoic acid synthesis (n=24), linked, N-acetylglucosamine substituted, EC 2.7.8.-
   Stearoyllipoteichoic acid (n=24), linked, unsubstituted + 24 UDP-N-acetyl-alpha-D-glucosamine(2-) <=> 24 H+ + Stearoyllipoteichoic acid (n=24), linked, N-acetyl-D-glucosamine + 24 UDP  (cytosol)
   Genes: SA34_RS24085

16. anteisopentadecanoyl-lipoteichoic acid synthesis (n=24), linked, N-acetylglucosamine substituted, EC 2.7.8.-
   Anteisopentadecanoyllipoteichoic acid (n=24), linked, unsubstituted + 24 UDP-N-acetyl-alpha-D-glucosamine(2-) <=> Anteisopentadecanoyllipoteichoic acid (n=24), linked, N-acetyl-D-glucosamine + 24 H+ + 24 UDP  (cytosol)
   Genes: SA34_RS24085

17. anteisoheptadecanoyl-lipoteichoic acid synthesis (n=24), linked, N-acetylglucosamine substituted, EC 2.7.8.-
   Anteisoheptadecanoyllipoteichoic acid (n=24), linked, unsubstituted + 24 UDP-N-acetyl-alpha-D-glucosamine(2-) <=> Anteisoheptadecanoyllipoteichoic acid (n=24), linked, N-acetyl-D-glucosamine + 24 H+ + 24 UDP  (cytosol)
   Genes: SA34_RS24085

18. isotetradecanoyl-lipoteichoic acid synthesis (n=24), linked, N-acetylglucosamine substituted, EC 2.7.8.-
   Isotetradecanoyllipoteichoic acid (n=24), linked, unsubstituted + 24 UDP-N-acetyl-alpha-D-glucosamine(2-) <=> 24 H+ + Isotetradecanoyllipoteichoic acid (n=24), linked, N-acetyl-D-glucosamine + 24 UDP  (cytosol)
   Genes: SA34_RS24085

19. isopentadecanoyl-lipoteichoic acid synthesis (n=24), linked, N-acetylglucosamine substituted, EC 2.7.8.-
   Isopentadecanoyllipoteichoic acid (n=24), linked, unsubstituted + 24 UDP-N-acetyl-alpha-D-glucosamine(2-) <=> 24 H+ + Isopentadecanoyllipoteichoic acid (n=24), linked, N-acetyl-D-glucosamine + 24 UDP  (cytosol)
   Genes: SA34_RS24085

20. isohexadecanoyl-lipoteichoic acid synthesis (n=24), linked, N-acetylglucosamine substituted, EC 2.7.8.-
   Isohexadecanoyllipoteichoic acid (n=24), linked, unsubstituted + 24 UDP-N-acetyl-alpha-D-glucosamine(2-) <=> 24 H+ + Isohexadecanoyllipoteichoic acid (n=24), linked, N-acetyl-D-glucosamine + 24 UDP  (cytosol)
   Genes: SA34_RS24085

21. isoheptadecanoyl-lipoteichoic acid synthesis (n=24), linked, N-acetylglucosamine substituted, EC 2.7.8.-
   Isoheptadecanoyllipoteichoic acid (n=24), linked, unsubstituted + 24 UDP-N-acetyl-alpha-D-glucosamine(2-) <=> 24 H+ + Isoheptadecanoyllipoteichoic acid (n=24), linked, N-acetyl-D-glucosamine + 24 UDP  (cytosol)
   Genes: SA34_RS24085

22. UDP-N-acetylenolpyruvoylglucosamine reductase, EC 1.1.1.158
   H+ + NADPH + UDP-N-acetyl-3-O-(1-carboxyvinyl)-D-glucosamine => NADP+ + UDP-N-acetylmuramate  (cytosol)
   Genes: SA34_RS22880 or WP_000149799.1

23. UDP-N-acetylmuramoyl-L-alanine synthetase, EC 6.3.2.8
   L-alanine + ATP + UDP-N-acetylmuramate => ADP + H+ + phosphate + UDP-N-acetylmuramoyl-L-alanine  (cytosol)
   Genes: SA34_RS12255 or (WP_000167226.1 or WP_000919206.1)

24. UDP-N-acetylmuramoyl-L-alanyl-D-glutamate synthetase, EC 6.3.2.9
   ATP + D-Glutamate + UDP-N-acetylmuramoyl-L-alanine => ADP + H+ + phosphate + UDP-N-acetylmuramoyl-L-alanyl-D-glutamate  (cytosol)
   Genes: SA34_RS12240

25. UDP-N-acetylmuramoyl-L-alanyl-D-glutamate:L-lysine ligase
   ATP + L-lysine + UDP-N-acetylmuramoyl-L-alanyl-D-glutamate <=> ADP + H+ + phosphate + UDP-N-acetylmuramoyl-L-alanyl-alpha-D-glutamyl-L-lysine  (cytosol)
   Genes: WP_006493293.1 or SA34_RS11235

26. UDP-N-acetylmuramoyl-L-alanyl-D-glutamyl-meso-2,6-diaminopimelate synthetase, EC 6.3.2.13
   meso-2,6-Diaminoheptanedioate + ATP + UDP-N-acetylmuramoyl-L-alanyl-D-glutamate => ADP + H+ + phosphate + UDP-N-acetylmuramoyl-L-alanyl-D-gamma-glutamyl-meso-2,6-diaminopimelate  (cytosol)
   Genes: SA34_RS12225

27. UDP-N-acetylmuramoyl-L-alanyl-D-glutamyl-meso-2,6-diaminopimeloyl-D-alanyl-D-alanine synthetase, EC 6.3.2.15
   D-Alanyl-D-alanine + ATP + UDP-N-acetylmuramoyl-L-alanyl-D-gamma-glutamyl-meso-2,6-diaminopimelate => ADP + H+ + phosphate + UDP-N-acetylmuramoyl-L-alanyl-D-glutamyl-meso-2,6-diaminopimeloyl-D-alanyl-D-alanine  (cytosol)

28. phospho-N-acetylmuramoyl-pentapeptide-transferase (meso-2,6-diaminopimelate), EC 2.7.8.13
   Undecaprenyl phosphate + UDP-N-acetylmuramoyl-L-alanyl-D-glutamyl-meso-2,6-diaminopimeloyl-D-alanyl-D-alanine => Undecaprenyl-diphospho-N-acetylmuramoyl-L-alanyl-D-glutamyl-meso-2,6-diaminopimeloyl-D-alanyl-D-alanine + UMP  (cytosol)
   Genes: WP_000964138.1 or SA34_RS12235

29. UDP-N-acetylglucosamine-N-acetylmuramyl-(pentapeptide)pyrophosphoryl-undecaprenol N-acetylglucosamine transferase, EC 2.4.1.227
   UDP-N-acetyl-alpha-D-glucosamine(2-) + Undecaprenyl-diphospho-N-acetylmuramoyl-L-alanyl-D-glutamyl-meso-2,6-diaminopimeloyl-D-alanyl-D-alanine => H+ + Undecaprenyl-diphospho-N-acetylmuramoyl-(N-acetylglucosamine)-L-ala-D-glu-meso-2,6-diaminopimeloyl-D-ala-D-ala + UDP  (cytosol)
   Genes: WP_000016613.1 or SA34_RS12250

30. glutamine synthetase (uaagmda), EC 6.3.1.2
   ATP + Ammonium + Undecaprenyl-diphospho-N-acetylmuramoyl-(N-acetylglucosamine)-L-ala-D-glu-meso-2,6-diaminopimeloyl-D-ala-D-ala => ADP + H+ + phosphate + Undecaprenyl-diphospho-N-acetylmuramoyl-(N-acetylglucosamine)-L-alanyl-D-glutaminyl-meso-2,6-diaminopimeloyl-D-alanyl-D-alanine  (cytosol)
   Genes: SA34_RS22040

31. Peptidoglycan subunit synthesis
   Peptidoglycan polymer (n-1 subunits) + H+ + Undecaprenyl-diphospho-N-acetylmuramoyl-(N-acetylglucosamine)-L-ala-D-glu-meso-2,6-diaminopimeloyl-D-ala-D-ala => Peptidoglycan polymer (n subunits) + CO2 + Undecaprenyl diphosphate  (cytosol)
   Genes: SA34_RS24750 or SA34_RS28100

32. undecaprenyl-diphosphatase, EC 3.6.1.27
   H2O + Undecaprenyl diphosphate => H+ + phosphate + Undecaprenyl phosphate  (cytosol)
   Genes: WP_001747665.1 or SA34_RS25170 or WP_001281933.1

33. UDP-N-acetylglucosamine:undecaprenylphosphate N-acetylglucosamine -1-phosphate transferase, EC 2.7.8.33
   UDP-N-acetyl-alpha-D-glucosamine(2-) + Undecaprenyl phosphate => UMP + Undecaprenyl diphospho N-acetyl-glucosamine  (cytosol)
   Genes: SA34_RS24085

34. phospho-N-acetylmuramoyl-pentapeptide-transferase (gamma-glutamate), EC 2.7.8.13
   UDP-N-acetylmuramoyl-L-alanyl-gamma-D-glutamyl-L-lysyl-D-alanyl-D-alanine + Undecaprenyl phosphate => Undecaprenyl-diphospho-N-acetylmuramoyl-L-alanyl-gamma-D-glutamyl-L-lysyl-D-alanyl-D-alanine + UMP  (cytosol)
   Genes: SA34_RS12235 or WP_000964138.1

35. UDP-N-acetylglucosamine-N-acetylmuramyl-(pentapeptide)pyrophosphoryl-undecaprenol N-acetylglucosamine transferase, EC 2.4.1.227
   Undecaprenyl-diphospho-N-acetylmuramoyl-L-alanyl-gamma-D-glutamyl-L-lysyl-D-alanyl-D-alanine + UDP-N-acetyl-alpha-D-glucosamine(2-) => H+ + Undecaprenyl-diphospho-N-acetylmuramoyl-(N-acetylglucosamine)-L-alanyl-gamma-D-glutamyl-L-lysyl-D-alanyl-D-alanine + UDP  (cytosol)
   Genes: SA34_RS12250 or WP_000016613.1

36. glutamine synthetase (uaaGgla), EC 6.3.1.2
   ATP + Ammonium + Undecaprenyl-diphospho-N-acetylmuramoyl-(N-acetylglucosamine)-L-alanyl-gamma-D-glutamyl-L-lysyl-D-alanyl-D-alanine => ADP + H+ + phosphate + Undecaprenyl-diphospho-N-acetylmuramoyl-(N-acetylglucosamine)-L-alanyl-D-isoglutaminyl-L-lysyl-D-alanyl-D-alanine  (cytosol)
   Genes: SA34_RS22040

37. Undecaprenyl diphosphate synthase, EC 2.5.1.31
   Farnesyl diphosphate + 8 Isopentenyl diphosphate => 8 Diphosphate + Undecaprenyl diphosphate  (cytosol)
   Genes: SA34_RS23600

38. URFGTT, EC 2.1.1.-
   2-Octaprenyl-6-methoxy-1,4-benzoquinone + S-Adenosyl-L-methionine => 2-Octaprenyl-3-methyl-6-methoxy-1,4-benzoquinone + S-Adenosyl-L-homocysteine + H+  (cytosol)
   Genes: 1265641.3.3725_13.peg

Genes: SA34_RS24085, WP_006493293.1, SA34_RS11235, WP_000964138.1, SA34_RS12235, WP_000769990.1, SA34_RS16030, WP_000372344.1, SA34_RS16025, SA34_RS20535, WP_000423763.1, SA34_RS21345, SA34_RS21240, 1265641.3.3840_5_4.peg, SA34_RS22040, WP_001272784.1, SA34_RS22610, SA34_RS25180, SA34_RS20735, SA34_RS24750, SA34_RS28100, 1265641.3.1870_3.peg, SA34_RS24055, SA34_RS24050, SA34_RS21690, WP_001747576.1, SA34_RS12225, SA34_RS12250, WP_000016613.1, SA34_RS12240, SA34_RS12255, WP_000167226.1, WP_000919206.1, SA34_RS22880, WP_000149799.1, WP_001747665.1, SA34_RS25170, WP_001281933.1, SA34_RS23600, 1265641.3.3725_13.peg